starch biosynthesis in an organism or community that the file does not name
Subsystem of Generated by homology with MetaCyc database (JunGeng/Microbiota-D3), a genome-scale metabolic model of an organism or community that the file does not name. It holds 3 reactions and 4 genes.

- ATP + alpha-D-glucopyranose 1-phosphate + H+ => ADP-alpha-D-glucose + diphosphate in the system. ADP-glucose pyrophosphorylase;glucose 1-phosphate adenylyltransferase;glucose-1-phosphate adenylyltransferase (EC 2.7.7.27), encoded by WP_004607147.1 or WP_004607148.1.
- alpha-D-glucopyranose 1-phosphate <=> D-glucose-6-phosphate in the system. phosphoglucomutase;alpha-phosphoglucomutase (EC 5.4.2.2), encoded by WP_004607155.1.
- D-glucose-6-phosphate <=> beta-D-fructofuranose 6-phosphate in the system. phosphohexose isomerase;phosphoglucose isomerase;glucose-6-phosphate isomerase;Glucose-6-phosphate isomerase;glucose 6-phosphate isomerase (EC 5.3.1.9), encoded by WP_039909835.1.